One subsystem of blankName (JBiaggi/GECKO), a genome-scale metabolic model of Yarrowia lipolytica CLIB122: 17 reactions and 19 genes.

reaction | equation | compartment | EC | gene rule | PMID
alpha,alpha-trehalose-phosphate synthase (UDP-forming) | D-glucose 6-phosphate + UDP-D-glucose + 1.55976 prot_O74932 + 3.42708 prot_Q6C3Z3 + 2.65571 prot_Q6C939 => H+_p+1 + UDP + alpha,alpha-trehalose 6-phosphate | cytoplasm | - | YALI0D14476g and YALI0E14685g and YALI0E31086g | -
trehalose-phosphatase | alpha,alpha-trehalose 6-phosphate + H2O + 2.62011 prot_Q6C939 => trehalose + phosphate | cytoplasm | - | YALI0D14476g | -
alpha,alpha-trehalase | trehalose + H2O + 0.121966 prot_Q6C8Z4 => 2 D-glucose | cytoplasm | - | YALI0D15598g | -
exo-1,3-beta-glucan glucohydrase | H2O [extracellular] + (1-3)-beta-D-glucan [extracellular] + 0.0854122 prot_Q12725 [cytoplasm] => D-glucose [extracellular] | several | - | YALI0F05390g | -
exo-1,3-beta-glucan glucohydrase | H2O [extracellular] + (1-3)-beta-D-glucan [extracellular] + 0.0604423 prot_Q6CFU7 [cytoplasm] => D-glucose [extracellular] | several | - | YALI0B03564g | -
exo-1,3-beta-glucan glucohydrase | H2O [extracellular] + (1-3)-beta-D-glucan [extracellular] + 0.0341459 prot_Q6CHM5 [cytoplasm] => D-glucose [extracellular] | several | - | YALI0A07142g | -
exo-1,3-beta-glucan glucohydrase | H2O [extracellular] + (1-3)-beta-D-glucan [extracellular] + 0.0348735 prot_Q6CC66 [cytoplasm] => D-glucose [extracellular] | several | - | YALI0C12056g | -
exo-1,3-beta-glucan glucohydrase | H2O [extracellular] + (1-3)-beta-D-glucan [extracellular] + 0.0410885 prot_Q6CE74 [cytoplasm] => D-glucose [extracellular] | several | - | YALI0B17996g | -
exo-1,3-beta-glucan glucohydrase | H2O [extracellular] + (1-3)-beta-D-glucan [extracellular] + 0.0433511 prot_Q6C3K1 [cytoplasm] => D-glucose [extracellular] | several | - | YALI0E34155g | -
glycogen (starch) synthase | H2O + UDP-D-glucose + 0.62671 prot_Q6C181 + 0.481073 prot_Q6CB89 => H+_p+1 + UDP + glycogen | cytoplasm | - | YALI0C21065g and YALI0F18502g | -
glucan 1,4-alpha-glucosidase | H2O + glycogen + 7.1033 prot_Q6CGI3 => D-glucose | cytoplasm | - | YALI0A19074g | -
glycogen phosphorylase | phosphate + glycogen + 0.560677 prot_Q6C2Y0 => D-glucose 1-phosphate | cytoplasm | - | YALI0F04169g | -
glycogen (starch) synthase | H2O + UDP-D-glucose + 3.18385 prot_Q6C181 + 1.61813 prot_Q6C2D8 => H+_p+1 + UDP + glycogen | cytoplasm | - | YALI0F08723g and YALI0F18502g | -
1,3-beta-glucan synthase | UDP-D-glucose [cytoplasm] + 1.19048 prot_Q6CDD3 [cytoplasm] => H+_p+1 [cytoplasm] + UDP [cytoplasm] + (1-3)-beta-D-glucan [cell envelope] | several | - | YALI0C01411g | -
1,3-beta-glucan synthase | UDP-D-glucose [cytoplasm] + 22.6894 prot_Q6C549 [cytoplasm] => H+_p+1 [cytoplasm] + UDP [cytoplasm] + (1-3)-beta-D-glucan [cell envelope] | several | - | YALI0E21021g | -
(1-6)-beta-glucan synthase | UDP-D-glucose [cytoplasm] + 0.377978 prot_Q6CBZ2 [cytoplasm] => H+_p+1 [cytoplasm] + UDP [cytoplasm] + (1-6)-beta-D-glucan [cell envelope] | several | - | YALI0C14190g | -
cellobiose glucohydrolase | cellobiose + H2O + 73.2458 prot_Q6C3Z7 => 2 D-glucose | cytoplasm | - | YALI0E31009g | -

Genes: YALI0D14476g, YALI0D15598g, YALI0E14685g, YALI0E31086g, YALI0F05390g, YALI0B03564g, YALI0A07142g, YALI0C12056g, YALI0B17996g, YALI0E34155g, YALI0A19074g, YALI0C21065g, YALI0F18502g, YALI0F08723g, YALI0F04169g, YALI0C01411g, YALI0E21021g, YALI0C14190g, YALI0E31009g

Subsystem: Starch and sucrose metabolism